Cardiolipin Biosynthesis CL(10:0/13:0/20:0/a-25:0) (PW178828)

Organism: Homo sapiens
Category: Metabolic

Description:
Cardiolipin (CL) is an important component of the inner mitochondrial membrane where it constitutes about 20% of the total lipid composition. It is essential for the optimal function of numerous enzymes that are involved in mitochondrial energy metabolism (Wikipedia). Cardiolipin biosynthesis occurs mainly in the mitochondria, but there also exists an alternative synthesis route for CDP-diacylglycerol that takes place in the endoplasmic reticulum. This second route may supplement this pathway. All membrane-localized enzymes are coloured dark green in the image. First, dihydroxyacetone phosphate (or glycerone phosphate) from glycolysis is used by the cytosolic enzyme glycerol-3-phosphate dehydrogenase [NAD(+)] to synthesize sn-glycerol 3-phosphate. Second, the mitochondrial outer membrane enzyme glycerol-3-phosphate acyltransferase esterifies an acyl-group to the sn-1 position of sn-glycerol 3-phosphate to form 1-acyl-sn-glycerol 3-phosphate (lysophosphatidic acid or LPA). Third, the enzyme 1-acyl-sn-glycerol-3-phosphate acyltransferase converts LPA into phosphatidic acid (PA or 1,2-diacyl-sn-glycerol 3-phosphate) by esterifying an acyl-group to the sn-2 position of the glycerol backbone. PA is then transferred to the inner mitochondrial membrane to continue cardiolipin synthesis. Fourth, magnesium-dependent phosphatidate cytidylyltransferase catalyzes the conversion of PA into CDP-diacylglycerol. Fifth, CDP-diacylglycerol--glycerol-3-phosphate 3-phosphatidyltransferase synthesizes phosphatidylglycerophosphate (PGP). Sixth, phosphatidylglycerophosphatase and protein-tyrosine phosphatase dephosphorylates PGP to form phosphatidylglycerol (PG). Last, cardiolipin synthase catalyzes the synthesis of cardiolipin by transferring a phosphatidyl group from a second CDP-diacylglycerol to PG. It requires a divalent metal cation cofactor.

References:
PMID 16678169, PMID 21173190, PMID 22409430, PMID 16460752